SRR9220358.asm1 (Gibbons-Lab/2021_microbiome_course_data): Glyoxylate Metabolism
Organism: an organism or community that the file does not name
6 reactions and 12 genes.
The model file names no subsystems; reactions are grouped by the subsystem or pathway that their identifiers have in BiGG, VMH, KEGG or MetaCyc, so a group may be only a fragment of its pathway.

reaction | equation | compartment | EC | gene rule | PMID
4HGLSD | L 4 Hydroxyglutamate semialdehyde + H2O + NAD+ ⇌ L erythro 4 Hydroxyglutamate + 2 H+ + NADH | cytosol | 1.2.1.88 | k141_76_547 | -
Dehydroglycine Hydratase | Dehydroglycine + H2O + H+ → Glyoxylate + Ammonium | cytosol | - | none (spontaneous) | -
Glyoxalate carboligase | 2 Glyoxylate + H+ → 2-Hydroxy-3-oxopropanoate + CO2 | cytosol | 4.1.1.47 | k141_36_6 or k141_53_131 | -
Glycolate dehydrogenase (NAD) | Glyoxylate + H+ + NADH → Glycolate + NAD+ | cytosol | 1.1.1.26, 1.1.1.29, 1.1.1.79 | k141_28_14 or k141_68_138 or k141_76_535 or k141_94_127 or (k141_65_38 and k141_65_39) or (k141_65_38 and k141_65_39 and k141_65_40) | -
Glycolate dehydrogenase (NADP) | Glyoxylate + H+ + NADPH → Glycolate + NADP+ | cytosol | 1.1.1.79 | k141_28_14 or k141_76_535 | -
Glycerate kinase | ATP + (R)-Glycerate → 3-Phospho-D-glycerate + ADP + H+ | cytosol | 2.7.1.31 | k141_36_12 or k141_94_126 | -